Valine, leucine and isoleucine degradation in Xanthomonas oryzae pv. oryzicola BLS256
Subsystem of Path2Models BMID000000142697, a genome-scale metabolic model of Xanthomonas oryzae pv. oryzicola BLS256. It holds 25 reactions and 25 genes.
The model assigns no subsystems; reactions are grouped by the KEGG pathway of their KEGG reaction, so a group may be only a fragment of its pathway. Arrows are two-way because the pipeline did not curate directions.

- acetoacetate + succinyl-CoA(5-) <-> acetoacetyl-CoA(4-) + succinate(2-) in the intracellular. succinyl-CoA:acetoacetate CoA-transferase (EC 2.8.3.5), encoded by XOC_3839 or XOC_3840.
- CoA + acetoacetyl-CoA(4-) <-> 2 acetyl-CoA(4-) in the intracellular. Acetyl-CoA:acetyl-CoA C-acetyltransferase (EC 2.3.1.16, 2.3.1.9), encoded by XOC_0306 or XOC_3155.
- acetoacetate + acetyl-CoA(4-) <-> (3S)-3-hydroxy-3-methylglutaryl-CoA(5-) in the intracellular. (S)-3-hydroxy-3-methylglutaryl-CoA acetoacetate-lyase (acetyl-CoA-forming) (EC 4.1.3.4), encoded by XOC_2239.
- H2O + 3-methylglutaconyl-CoA <-> (3S)-3-hydroxy-3-methylglutaryl-CoA(5-) in the intracellular. (S)-3-Hydroxy-3-methylglutaryl-CoA hydro-lyase (trans-3-methylglutaconyl-CoA-forming) (EC 4.2.1.18), encoded by XOC_2241.
- H(+) + ADP + phosphate + 3-methylglutaconyl-CoA <-> ATP + 3-methylbut-2-enoyl-CoA + bicarbonate in the intracellular. 3-Methylcrotonoyl-CoA:carbon-dioxide ligase (ADP-forming) (EC 6.4.1.4), encoded by XOC_4589 or XOC_4590.
- H2O + 3-methylbut-2-enoyl-CoA <-> 3-hydroxyisovaleryl-CoA in the intracellular. 3-Hydroxyisopentyl-CoA hydro-lyase (EC 4.2.1.17), encoded by XOC_3189.
- H(+) + isovaleryl-CoA + FAD <-> H(+) + FADH2 + 3-methylbut-2-enoyl-CoA in the intracellular. 3-methylbutanoyl-CoA:(acceptor) 2,3-oxidoreductase (EC 1.3.8.4, 1.3.8.7, 1.3.99.10, 1.3.99.3), encoded by XOC_4591.
- H2O + 2-methylbut-2-enoyl-CoA <-> (2S,3S)-3-hydroxy-2-methylbutanoyl-CoA(4-) in the intracellular. (2S,3S)-3-Hydroxy-2-methylbutanoyl-CoA hydro-liase (EC 4.2.1.17), encoded by XOC_3189.
- H(+) + NADH(2-) + 2-methylacetoacetyl-CoA(4-) <-> (2S,3S)-3-hydroxy-2-methylbutanoyl-CoA(4-) + NAD(+) in the intracellular. (2S,3S)-3-hydroxy-2-methylbutanoyl-CoA:NAD+ oxidoreductase (EC 1.1.1.178, 1.1.1.35), encoded by XOC_3189.
- H(+) + NADH(2-) + Enzyme N6-(lipoyl)lysine <-> dihydrolipoylprotein + NAD(+) in the intracellular. enzyme N6-(dihydrolipoyl)lysine:NAD+ oxidoreductase (EC 1.8.1.4), encoded by XOC_1751 or XOC_3925 or XOC_1752 or XOC_1753 or XOC_0489 or XOC_0491 or XOC_0492 or XOC_3927 or XOC_4044.
- dihydrolipoylprotein + 2-methylbutanoyl-CoA <-> CoA + [Dihydrolipoyllysine-residue (2-methylpropanoyl)transferase] S-(2-methylbutanoyl)dihydrolipoyllysine in the intracellular. (S)-2-methylbutanoyl-CoA:enzyme N6-(dihydrolipoyl)lysine S-(2-methylbutanoyl)transferase (EC 2.3.1.168), encoded by XOC_1751 or XOC_3925.
- H(+) + [Dihydrolipoyllysine-residue (2-methylpropanoyl)transferase] S-(2-methylbutanoyl)dihydrolipoyllysine + Thiamine diphosphate <-> 2-Methyl-1-hydroxybutyl-TPP + Enzyme N6-(lipoyl)lysine in the intracellular. R07604 (EC 1.2.4.4), encoded by XOC_1751 or XOC_3925.
- 2 H(+) + (S)-3-methyl-2-oxovalerate + Thiamine diphosphate <-> CO(2) + 2-Methyl-1-hydroxybutyl-TPP in the intracellular. R07603 (EC 1.2.4.4), encoded by XOC_1751 or XOC_3925.
- CoA + NAD(+) + (S)-methylmalonate semialdehyde <-> NADH(2-) + CO(2) + propionyl-CoA(4-) in the intracellular. (S)-Methylmalonate semialdehyde:NAD+ oxidoreductase (CoA-propanoylating) (EC 1.2.1.27), encoded by XOC_3196.
- H2O + (3R)-beta-leucine zwitterion + NAD(+) <-> H(+) + NADH(2-) + NH4(+) + 3-oxo-4-methylpentanoate in the intracellular. (3R)-beta-leucine:NAD+ oxidoreductase(deaminating) (EC 1.4.1.9), encoded by XOC_3153.
- H(+) + NADH(2-) + NH4(+) + 4-methyl-2-oxopentanoate <-> L-leucine zwitterion + H2O + NAD(+) in the intracellular. L-leucine:NAD+ oxidoreductase (deaminating) (EC 1.4.1.9), encoded by XOC_3153 or XOC_0982.
- 4-methyl-2-oxopentanoate + L-glutamate <-> L-leucine zwitterion + 2-oxoglutarate in the intracellular. L-Leucine:2-oxoglutarate aminotransferase (EC 2.6.1.42, 2.6.1.6, 2.6.1.67), encoded by XOC_0982 or XOC_3153.
- 3-methyl-2-oxobutanoate + L-glutamate <-> L-valine zwitterion + 2-oxoglutarate in the intracellular. L-Valine:2-oxoglutarate aminotransferase (EC 2.6.1.42, 2.6.1.6), encoded by XOC_0982 or XOC_3153 or XOC_3762.
- 2-oxoglutarate + L-isoleucine zwitterion <-> (S)-3-methyl-2-oxovalerate + L-glutamate in the intracellular. L-Isoleucine:2-oxoglutarate aminotransferase (EC 2.6.1.42, 2.6.1.67), encoded by XOC_0982 or XOC_3153.
- H2O + L-isoleucine zwitterion + dioxygen <-> NH4(+) + hydrogen peroxide + (S)-3-methyl-2-oxovalerate in the intracellular. L-Isoleucine:oxygen oxidoreductase (deaminating) (EC 1.4.3.2), encoded by XOC_0982.
- H(+) + NADH(2-) + NH4(+) + 3-methyl-2-oxobutanoate <-> L-valine zwitterion + H2O + NAD(+) in the intracellular. L-Valine:NAD+ oxidoreductase(deaminating) (EC 1.4.1.23, 1.4.1.9), encoded by XOC_3153 or XOC_0982 or XOC_3762.
- 3-hydroxy-2-isobutyrate + NAD(+) <-> H(+) + NADH(2-) + (S)-methylmalonate semialdehyde in the intracellular. 3-Hydroxy-2-methylpropanoate:NAD+ oxidoreductase (EC 1.1.1.31, 1.1.1.35), encoded by XOC_3189.
- H2O + NAD(+) + (S)-methylmalonate semialdehyde <-> 2 H(+) + NADH(2-) + methylmalonate(2-) in the intracellular. (S)-Methylmalonate semialdehyde:NAD+ oxidoreductase (EC 1.2.1.3), encoded by XOC_2193.
- L-alanine zwitterion + (S)-methylmalonate semialdehyde <-> (S)-3-aminoisobutyric acid zwitterion + pyruvate in the intracellular. L-Alanine:3-oxopropanoate aminotransferase (EC 2.6.1.18), encoded by XOC_1989.
- H2O + methacrylyl-CoA <-> (S)-3-hydroxyisobutyryl-CoA in the intracellular. (S)-3-Hydroxyisobutyryl-CoA hydro-lyase (EC 4.2.1.17), encoded by XOC_3189.